Organism: Homo sapiens
Category: Metabolite Pathway / Metabolic

Reactions
1. NADH + Dihydroxyacetone phosphate + Hydrogen Ion => NAD + Glycerol 3-phosphate; catalysed by Glycerol-3-phosphate dehydrogenase [NAD(+)], cytoplasmic (GPD1)
2. Palmityl-CoA + Glycerol 3-phosphate => Coenzyme A + LPA(16:0/0:0); catalysed by Glycerol-3-phosphate acyltransferase 1, mitochondrial (GPAM)
3. Tetracosanoyl-CoA + LPA(16:0/0:0) => Coenzyme A + PA(16:0/24:0); catalysed by 1-acyl-sn-glycerol-3-phosphate acyltransferase alpha (AGPAT1)
4. Water + PA(16:0/24:0) => DG(16:0/24:0/0:0) + Phosphate; catalysed by Phosphatidate phosphatase LPIN1 (LPIN1)
5. DG(16:0/24:0/0:0) + Meadoyl-CoA => Coenzyme A + TG(16:0/24:0/20:3(5Z,8Z,11Z)); catalysed by Diacylglycerol O-acyltransferase 1 (DGAT1)

Linked pathways
Glycolysis via Dihydroxyacetone phosphate

Proteins
Glycerol-3-phosphate acyltransferase 1, mitochondrial (GPAM, Q9HCL2); Glycerol-3-phosphate dehydrogenase [NAD(+)], cytoplasmic (GPD1, P21695); 1-acyl-sn-glycerol-3-phosphate acyltransferase alpha (AGPAT1, Q99943); Diacylglycerol O-acyltransferase 1 (DGAT1, O75907); Phosphatidate phosphatase LPIN1 (LPIN1, Q14693)

Metabolites
Coenzyme A; DG(16:0/24:0/0:0); Dihydroxyacetone phosphate; Glycerol 3-phosphate; Hydrogen Ion; LPA(16:0/0:0); Meadoyl-CoA; NAD; NADH; PA(16:0/24:0); Palmityl-CoA; Phosphate; TG(16:0/24:0/20:3(5Z,8Z,11Z)); Tetracosanoyl-CoA; Water

Summary
A triglyceride (TG, triacylglycerol, TAG, or triacylglyceride) is an ester derived from glycerol and three fatty acids. Triglycerides are the main constituents of body fat in humans and other animals, as well as vegetable fat. They are also present in the blood to enable the bidirectional transference of adipose fat and blood glucose from the liver, and are a major component of human skin oils. (Wikipedia) De novo biosynthesis of triglycerides is also known as the phosphatidic acid pathway, and it is mainly associated with the liver and adipose tissue. All membrane-localized enzymes are coloured dark green in the image. First, dihydroxyacetone phosphate (or glycerone phosphate) from glycolysis is used by the cytosolic enzyme glycerol-3-phosphate dehydrogenase [NAD(+)] to synthesize sn-glycerol 3-phosphate. Second, the mitochondrial outer membrane enzyme glycerol-3-phosphate acyltransferase esterifies an acyl-group to the sn-1 position of sn-glycerol 3-phosphate to form 1-acyl-sn-glycerol 3-phosphate (lysophosphatidic acid or LPA). The next three steps are localized to the endoplasmic reticulum membrane. The enzyme 1-acyl-sn-glycerol-3-phosphate acyltransferase converts LPA into phosphatidic acid (1,2-diacyl-sn-glycerol 3-phosphate) by esterifying an acyl-group to the sn-2 position of the glycerol backbone. Next, magnesium-dependent phosphatidate phosphatase catalyzes the conversion of phosphatidic acid into diacylglycerol. Last, the enzyme diacylglycerol O-acyltransferase synthesizes triacylglycerol from diacylglycerol and a fatty acyl-CoA.

References
PMID 18238778, PMID 21873652, PMID 16214399, PMID 8944226, PMID 24549054, PMID 7772607, PMID 14702039, PMID 17974005

Pathway: De Novo Triacylglycerol Biosynthesis TG(16:0/24:0/20:3(5Z,8Z,11Z)) (SMP0017749, PW018624)